2702.446 (emmamglass/bacterialvaginosis_interactions): Peptidoglycan biosynthesis
Organism: Gardnerella vaginalis
8 reactions and 6 genes.
The model file names no subsystems; reactions are grouped by the subsystem or pathway that their identifiers have in BiGG, VMH, KEGG or MetaCyc, so a group may be only a fragment of its pathway.
Identifiers like slu:KE3_1649 are KEGG genes, often of other species, which seem to stand in for this genome's matching genes.

1. Undecaprenyl-diphosphate phosphohydrolase (rxn03901_c), EC 3.6.1.27
   Bactoprenyl diphosphate + H2O → Undecaprenylphosphate + Phosphate + 2 H+  (cytosol)
   Genes: slu:KE3_1649

2. Udpmurac(Oyl-L-Ala-D-Gamma-Glu-L-Lys-D-Ala-D-Ala):Undecaprenyl-Phosphate Phospho-N-Acetylmuramoyl-Pentapeptide-Transferase (rxn03903_c), EC 2.7.8.13
   UDPMurAc(oyl-L-Ala-D-gamma-Glu-L-Lys-D-Ala-D-Ala) + Undecaprenylphosphate ⇌ MurAc(oyl-L-Ala-D-gamma-Glu-L-Lys-D-Ala-D-Ala)-diphospho- undecaprenol + UMP  (cytosol)
   Genes: gva:HMPREF0424_1104

3. Udp-N-Acetylmuramoyl-L-Alanyl-Gamma-D-Glutamyl-Meso-2,6-Diaminopimeloyl-D-Alanyl-D-Alanine:Undecaprenyl-Phosphate Phospho-N-Acetylmuramoyl-Pentapeptide-Transferase (rxn03904_c), EC 2.7.8.13
   Undecaprenylphosphate + UDP-N-acetylmuramoyl-L-alanyl-D-glutamyl-6-carboxy-L-lysyl-D-alanyl- D-alanine ⇌ UMP + Undecaprenyl-diphospho-N-acetylmuramoyl-L-alanyl-D-glutamyl-meso-2-6-diaminopimeloyl-D-alanyl-D-alanine  (cytosol)
   Genes: gva:HMPREF0424_1104

4. Udp-N-Acetyl-D-Glucosamine:Undecaprenyl-Diphospho-N-Acetylmuramoyl-L-Alanyl-Gamma-D-Glutamyl-Meso-2,6-Diaminopimeloyl-D-Alanyl-D-Alanine 4-Beta-N-Acetylglucosaminlytransferase (rxn03408_c), EC 2.4.1.227
   Undecaprenyl-diphospho-N-acetylmuramoyl-L-alanyl-D-glutamyl-meso-2-6-diaminopimeloyl-D-alanyl-D-alanine + UDP-N-acetylglucosamine ⇌ Undecaprenyl-diphospho-N-acetylmuramoyl--N-acetylglucosamine-L-ala-D-glu-meso-2-6-diaminopimeloyl-D-ala-D-ala + UDP  (cytosol)
   Genes: gva:HMPREF0424_1101 or lxy:O159_16300

5. Udp-N-Acetyl-D-Glucosamine:N-Acetyl-Alpha-D-Muramyl(Oyl-L-Ala-Gamma-D-Glu-L-Lys-D-Ala-D-Ala)-Diphosphoundecaprenol 4-Beta-N-Acetylglucosaminlytransferase (rxn03933_c), EC 2.4.1.227
   MurAc(oyl-L-Ala-D-gamma-Glu-L-Lys-D-Ala-D-Ala)-diphospho- undecaprenol + UDP-N-acetylglucosamine ⇌ Undecaprenyl-diphospho-N-acetylmuramoyl-(N-acetylglucosamine)-L-alanyl-gamma-D-glutamyl-L-lysyl-D-alanyl-D-alanine + UDP  (cytosol)
   Genes: gva:HMPREF0424_1101 or lxy:O159_16300

6. Udp-N-Acetylmuramoyl-L-Alanyl-D-Glutamyl-L-Lysine:Alanyl-D-Alanine Ligase (Adp-Forming) (rxn03140_c), EC 6.3.2.10
   UDP-N-acetylmuramoyl-L-alanyl-D-glutamyl-L-lysine + ATP + Ala-Ala ⇌ UDP-N-acetylmuramoyl-L-alanyl-D-glutamyl-L-lysyl-D-alanyl-D-alanine + ADP + Phosphate + H+  (cytosol)
   Genes: slac:SKTS_14590 or gva:HMPREF0424_1105

7. UDP-N-acetylmuramoyl-L-alanyl-D-glutamate:L-lysine ligase (rxn02010_c), EC 6.3.2.7
   ATP + L-Lysine + UDP-N-acetylmuramoyl-L-alanyl-D-glutamate → UDP-N-acetylmuramoyl-L-alanyl-gamma-D-glutamyl-L-lysine + ADP + Phosphate + H+  (cytosol)

8. UDP-N-acetylmuramoyl-L-alanyl-D-glutamyl-L-lysine:alanyl-D-alanine (rxn03141_c), EC 6.3.2.10
   UDP-N-acetylmuramoyl-L-alanyl-gamma-D-glutamyl-L-lysine + ATP + Ala-Ala → UDPMurAc(oyl-L-Ala-D-gamma-Glu-L-Lys-D-Ala-D-Ala) + ADP + Phosphate + H+  (cytosol)

Genes: slu:KE3_1649, gva:HMPREF0424_1101, lxy:O159_16300, slac:SKTS_14590, gva:HMPREF0424_1105, gva:HMPREF0424_1104